Threonine and Lysine Metabolism in an organism or community that the file does not name
Subsystem of SRR9219980.asm1 (Gibbons-Lab/2021_microbiome_course_data), a genome-scale metabolic model of an organism or community that the file does not name. It holds 17 reactions and 33 genes.
The model file names no subsystems; reactions are grouped by the subsystem or pathway that their identifiers have in BiGG, VMH, KEGG or MetaCyc, so a group may be only a fragment of its pathway.

reaction | equation | compartment | EC | gene rule | PMID
APPLDHr: Aminopropanol dehydrogenase reversible | Aminoacetone + H+ + NADH <=> 1-Aminopropan-2-ol + NAD+ | cytosol | 1.1.1.75, 2.3.1.37 | k141_54_50 | -
ASPK: Aspartate kinase | L-Aspartate + ATP <=> 4-Phospho-L-aspartate + ADP | cytosol | 2.7.2.4 | k141_154_22 or k141_240_34 or k141_40_44 or k141_99_15 | -
ASAD: Aspartate-semialdehyde dehydrogenase | L-Aspartate 4-semialdehyde + NADP+ + Phosphate <=> 4-Phospho-L-aspartate + H+ + NADPH | cytosol | 1.2.1.11 | k141_228_34 or k141_241_41 | -
ATHRDHr: L-allo-threonine dehydrogenase | L-Allo-threonine + NADP+ <=> L-2-Amino-3-oxobutanoate + H+ + NADPH | cytosol | 1.1.1.381 | k141_143_2 or k141_164_20 or k141_87_31 | -
HSDy: Homoserine dehydrogenase (NADPH) | L-Homoserine + NADP+ <=> L-Aspartate 4-semialdehyde + H+ + NADPH | cytosol | 1.1.1.3 | k141_40_44 | -
DHDPS: Dihydrodipicolinate synthase | L-Aspartate 4-semialdehyde + Pyruvate => 2,3-Dihydrodipicolinate + 2 H2O + H+ | cytosol | - | k141_175_121 or k141_177_104 or k141_209_3 or k141_241_40 | -
DHDPRy: Dihydrodipicolinate reductase (NADPH) | 2,3-Dihydrodipicolinate + H+ + NADPH => NADP+ + 2,3,4,5-Tetrahydrodipicolinate | cytosol | 1.3.1.26 | k141_186_25 or k141_241_39 | -
THDPS: Tetrahydrodipicolinate succinylase | H2O + Succinyl-CoA + 2,3,4,5-Tetrahydrodipicolinate => CoA + N-Succinyl-2-L-amino-6-oxoheptanedioate | cytosol | 2.3.1.117 | k141_241_35 | -
SDPTA: Succinyldiaminopimelate transaminase | 2-Oxoglutarate + N-Succinyl-LL-2,6-diaminoheptanedioate <=> L-Glutamate + N-Succinyl-2-L-amino-6-oxoheptanedioate | cytosol | 2.6.1.17 | k141_105_33 or k141_164_67 or k141_185_3 or k141_194_5 or k141_228_60 or k141_241_36 | -
HSK: Homoserine kinase | ATP + L-Homoserine => ADP + H+ + O-Phospho-L-homoserine | cytosol | 2.7.1.39 | k141_172_67 | -
THRS: Threonine synthase | H2O + O-Phospho-L-homoserine => Phosphate + L-Threonine | cytosol | 4.2.3.1 | k141_172_66 | -
THRA: Threonine aldolase | L-Threonine => Acetaldehyde + Glycine | cytosol | 4.1.2.48, 4.1.2.5 | k141_194_11 or k141_4_85 | -
SDPDS: Succinyl-diaminopimelate desuccinylase | H2O + N-Succinyl-LL-2,6-diaminoheptanedioate => LL-2,6-Diaminoheptanedioate + Succinate | cytosol | 3.5.1.18 | k141_29_27 | -
DAPE: Diaminopimelate epimerase | LL-2,6-Diaminoheptanedioate <=> Meso-2,6-Diaminoheptanedioate | cytosol | 5.1.1.7 | k141_40_93 or k141_54_44 | -
DAPDC: Diaminopimelate decarboxylase | Meso-2,6-Diaminoheptanedioate + H+ => CO2 + L-Lysine | cytosol | 4.1.1.20 | k141_175_110 | -
LYSDC: Lysine decarboxylase | H+ + L-Lysine => 1,5-Diaminopentane + CO2 | cytosol | 4.1.1.18 | k141_106_39 or k141_194_10 | -
THRA2: L-allo-Threonine Aldolase | L-Allo-threonine => Acetaldehyde + Glycine | cytosol | - | k141_194_11 or k141_4_85 | -